Tyrosine, Tryptophan, and Phenylalanine Metabolism in an organism or community that the file does not name
Subsystem of SRR9206026.asm1 (Gibbons-Lab/2021_microbiome_course_data), a genome-scale metabolic model of an organism or community that the file does not name. It holds 21 reactions and 28 genes.
The model file names no subsystems; reactions are grouped by the subsystem or pathway that their identifiers have in BiGG, VMH, KEGG or MetaCyc, so a group may be only a fragment of its pathway.

- D-Erythrose 4-phosphate + H2O + Phosphoenolpyruvate -> 2-Dehydro-3-deoxy-D-arabino-heptonate 7-phosphate + Phosphate in the cytosol. 3-deoxy-D-arabino-heptulosonate 7-phosphate synthetase (EC 2.5.1.54), encoded by k141_118_57.
- 2-Dehydro-3-deoxy-D-arabino-heptonate 7-phosphate -> 3-Dehydroquinate + Phosphate in the cytosol. 3-dehydroquinate synthase (EC 4.2.3.4), encoded by k141_23_122 or k141_97_248.
- 3-Dehydroquinate -> 3-Dehydroshikimate + H2O in the cytosol. 3-dehydroquinate dehydratase, irreversible (EC 4.2.1.10), encoded by k141_23_122 or k141_24_118 or k141_78_76.
- 3-Dehydroshikimate + H+ + NADPH <-> NADP+ + Shikimate in the cytosol. Shikimate dehydrogenase (EC 1.1.1.25, 1.1.1.282), encoded by k141_23_122 or k141_95_126.
- ATP + Shikimate -> ADP + H+ + Shikimate 5-phosphate in the cytosol. Shikimate kinase (EC 2.7.1.71), encoded by k141_23_122 or k141_42_84 or k141_97_248.
- Phosphoenolpyruvate + Shikimate 5-phosphate <-> 5-O-(1-Carboxyvinyl)-3-phosphoshikimate + Phosphate in the cytosol. 3-phosphoshikimate 1-carboxyvinyltransferase (EC 2.5.1.19), encoded by k141_23_122.
- 5-O-(1-Carboxyvinyl)-3-phosphoshikimate -> Chorismate + Phosphate in the cytosol. Chorismate synthase (EC 4.2.3.5), encoded by k141_16_97.
- Chorismate + L-Glutamine -> Anthranilate + L-Glutamate + H+ + Pyruvate in the cytosol. Anthranilate synthase (EC 4.1.3.27), encoded by k141_125_215 or k141_125_216 or (k141_125_215 and k141_125_216) or (k141_125_215 and k141_125_217).
- Anthranilate + 5-Phospho-alpha-D-ribose 1-diphosphate -> Diphosphate + N-(5-Phospho-D-ribosyl)anthranilate in the cytosol. Anthranilate phosphoribosyltransferase (EC 2.4.2.18), encoded by k141_125_215 or k141_125_216 or k141_125_217.
- N-(5-Phospho-D-ribosyl)anthranilate -> 1-(2-Carboxyphenylamino)-1-deoxy-D-ribulose 5-phosphate in the cytosol. Phosphoribosylanthranilate isomerase (irreversible) (EC 5.3.1.24), encoded by k141_125_218 or k141_125_219 or k141_131_141.
- 1-(2-Carboxyphenylamino)-1-deoxy-D-ribulose 5-phosphate + H+ -> C'-(3-Indolyl)-glycerol 3-phosphate + CO2 + H2O in the cytosol. Indole-3-glycerol-phosphate synthase (EC 4.1.1.48), encoded by k141_125_216 or k141_125_218 or k141_125_219.
- C'-(3-Indolyl)-glycerol 3-phosphate + L-Serine -> Glyceraldehyde 3-phosphate + H2O + L-Tryptophan in the cytosol. Tryptophan synthase (indoleglycerol phosphate) (EC 4.2.1.20), encoded by k141_125_214 or k141_125_220 or (k141_125_214 and k141_125_220) or (k141_125_220 and k141_24_40) or (k141_125_214 and k141_125_220 and k141_24_40).
- H2O + L-Tryptophan <-> Indole + Ammonium + Pyruvate in the cytosol. Tryptophanase (L-tryptophan) (EC 4.1.99.1), encoded by k141_21_83.
- Indole + L-Serine -> H2O + L-Tryptophan in the cytosol. Tryptophan synthase (indole) (EC 4.2.1.122, 4.2.1.20), encoded by k141_125_214 or k141_24_40 or (k141_125_214 and k141_125_220).
- C'-(3-Indolyl)-glycerol 3-phosphate -> Glyceraldehyde 3-phosphate + Indole in the cytosol. Tryptophan synthase (indoleglycerol phosphate) (EC 4.1.2.8, 4.2.1.20), encoded by k141_125_214 or k141_125_220 or (k141_125_214 and k141_125_220).
- 2-Oxoglutarate + L-Phenylalanine <-> L-Glutamate + Phenylpyruvate in the cytosol. Phenylalanine transaminase (EC 2.6.1.1, 2.6.1.5, 2.6.1.57, 2.6.1.9), encoded by k141_102_226 or k141_118_58 or k141_126_92 or k141_21_70 or k141_23_242 or k141_42_108 or k141_46_25 or (k141_125_199 and k141_42_108).
- 2-Oxoglutarate + L-Tyrosine <-> 3-(4-Hydroxyphenyl)pyruvate + L-Glutamate in the cytosol. Tyrosine transaminase (EC 2.6.1.1, 2.6.1.5, 2.6.1.57, 2.6.1.9), encoded by k141_102_226 or k141_118_58 or k141_126_92 or k141_21_70 or k141_42_108 or k141_46_25 or (k141_125_199 and k141_42_108).
- 3-(4-Hydroxyphenyl)pyruvate + L-Glutamate -> 2-Oxoglutarate + L-Tyrosine in the cytosol. Tyrosine transaminase  irreversible (EC 2.6.1.1, 2.6.1.5, 2.6.1.57, 2.6.1.9), encoded by k141_102_226 or k141_23_242 or k141_46_25.
- Chorismate -> Prephenate in the cytosol. Chorismate mutase (EC 5.4.99.5), encoded by k141_118_56 or k141_118_57 or k141_118_59.
- NAD+ + Prephenate -> 3-(4-Hydroxyphenyl)pyruvate + CO2 + NADH in the cytosol. Prephenate dehydrogenase (EC 1.3.1.12), encoded by k141_118_56.
- H+ + Prephenate -> CO2 + H2O + Phenylpyruvate in the cytosol. Prephenate dehydratase (EC 4.2.1.51, 4.2.1.91), encoded by k141_118_59.